De Novo Triacylglycerol Biosynthesis TG(15:0/18:0/20:0) (SMP0073578, PW074594)

Organism: Bos taurus
Category: Metabolic

Summary
A triglyceride (TG, triacylglycerol, TAG, or triacylglyceride) is an ester derived from glycerol and three fatty acids. Triglycerides are the main constituents of body fat in humans and other animals, as well as vegetable fat. They are also present in the blood to enable the bidirectional transference of adipose fat and blood glucose from the liver, and are a major component of human skin oils (Wikipedia). De novo biosynthesis of triglycerides is also known as the phosphatidic acid pathway, and it is mainly associated with the liver and adipose tissue. All membrane-localized enzymes are coloured dark green in the image. First, dihydroxyacetone phosphate (or glycerone phosphate) from glycolysis is used by the cytosolic enzyme glycerol-3-phosphate dehydrogenase [NAD(+)] to synthesize sn-glycerol 3-phosphate. Second, the mitochondrial outer membrane enzyme glycerol-3-phosphate acyltransferase esterifies an acyl-group to the sn-1 position of sn-glycerol 3-phosphate to form 1-acyl-sn-glycerol 3-phosphate (lysophosphatidic acid or LPA). The next three steps are localized to the endoplasmic reticulum membrane. The enzyme 1-acyl-sn-glycerol-3-phosphate acyltransferase converts LPA into phosphatidic acid (1,2-diacyl-sn-glycerol 3-phosphate) by esterifying an acyl-group to the sn-2 position of the glycerol backbone. Next, magnesium-dependent phosphatidate phosphatase catalyzes the conversion of phosphatidic acid into diacylglycerol. Last, the enzyme diacylglycerol O-acyltransferase synthesizes triacylglycerol from diacylglycerol and a fatty acyl-CoA.

Proteins
Glycerol-3-phosphate dehydrogenase [NAD(+)], cytoplasmic (GPD1, Q5EA88); Dihydroxyacetone phosphate acyltransferase (GNPAT, A4IF87); Lipin 1 (LPIN1, E1BPE8); Diacylglycerol O-acyltransferase 1 (DGAT1, Q8MK44); 1-acyl-sn-glycerol-3-phosphate acyltransferase alpha (AGPAT1, Q95JH2)

Metabolites
Coenzyme A; DG(15:0/18:0/0:0); Dihydroxyacetone phosphate; Eicosanoyl-CoA; Glycerol 3-phosphate; Hydrogen Ion; LPA(15:0/0:0); NAD; NADH; PA(15:0/18:0); Pentadecanoyl-CoA; Phosphate; Stearoyl-CoA; TG(15:0/18:0/20:0); Water

Reactions and transport
1. NADH + Dihydroxyacetone phosphate + Hydrogen Ion => NAD + Glycerol 3-phosphate; enzyme: Glycerol-3-phosphate dehydrogenase [NAD(+)], cytoplasmic (GPD1)
2. Pentadecanoyl-CoA + Glycerol 3-phosphate => Coenzyme A + LPA(15:0/0:0); enzyme: Dihydroxyacetone phosphate acyltransferase (GNPAT)
3. Transport: LPA(15:0/0:0) [Mitochondrial Outer Membrane] => LPA(15:0/0:0) [Endoplasmic Reticulum Membrane]
4. Stearoyl-CoA + LPA(15:0/0:0) => Coenzyme A + PA(15:0/18:0); enzyme: 1-acyl-sn-glycerol-3-phosphate acyltransferase alpha (AGPAT1)
5. PA(15:0/18:0) + Water => DG(15:0/18:0/0:0) + Phosphate; enzyme: Lipin 1 (LPIN1)
6. Eicosanoyl-CoA + DG(15:0/18:0/0:0) => Coenzyme A + TG(15:0/18:0/20:0); enzyme: Diacylglycerol O-acyltransferase 1 (DGAT1)

Linked pathways
Glycolysis via Dihydroxyacetone phosphate